Sulfur relay system - Klebsiella pneumoniae 30660/NJST258_1
KEGG pathway kpa04122
Organism: Klebsiella pneumoniae 30660/NJST258_1 (Prokaryotes > Bacteria > Enterobacteria > Klebsiella)
Genes are placed on KEGG's reference pathway by orthology. The organism may not use every step.
Class: Genetic Information Processing > Folding, sorting and degradation

Interactions and regulation (reference wiring, genes placed by orthology):
  Key: -> activation, -| inhibition, => induced expression, =| repressed expression, --- binding, -+- dissociation, ..> indirect effect, -/- lost interaction, ... state change.
  KPNJ1_01420 [iscS] -> KPNJ1_01430 [TST]
  KPNJ1_01420 [iscS] -> KPNJ1_00290 [tusA]
  KPNJ1_00290 [tusA] -> KPNJ1_00408 [tusD]
  KPNJ1_00408 [tusD] -> KPNJ1_00409 [tusC]; KPNJ1_03525 [tusE]
  KPNJ1_03525 [tusE] -> KPNJ1_03391 [mnmA] (binding/association)
  KPNJ1_03772 [moaD] --- KPNJ1_03718 [moeB]
  KPNJ1_03772 [moaD] -> KPNJ1_03771 [MOCS2B]
  KPNJ1_03296 [ynjE] is linked to KPNJ1_01420 [iscS] (relation type not given)
  KPNJ1_01420 [iscS] -> KPNJ1_03718 [moeB]
  KPNJ1_00410 [tusB] -> KPNJ1_00409 [tusC]
  KPNJ1_01420 [iscS] -> KPNJ1_04319 [thiI]
  KPNJ1_04319 [thiI] --- KPNJ1_05223 [thiF]
  KPNJ1_05224 [thiS] -> KPNJ1_05223 [thiF]

Genes:
  KPNJ1_01420: Cysteine desulfurase [K04487; EC 2.8.1.7]
  KPNJ1_01430: 3-mercaptopyruvate sulfurtransferase [K01011; EC 2.8.1.1, 2.8.1.2]
  KPNJ1_00290: Putative transcriptional regulatory protein [K04085; EC 2.8.1.-]
  KPNJ1_00410: DsrH protein -like protein [K07237]
  KPNJ1_00409: Intracellular sulfur oxidation protein dsrF [K07236]
  KPNJ1_00408: DsrE protein -like protein [K07235; EC 2.8.1.-]
  KPNJ1_03525: DsrC protein -like protein [K11179; EC 2.8.1.-]
  KPNJ1_03391: TRNA (5-methylaminomethyl-2-thiouridylate)-methyltransferase [K00566; EC 2.8.1.13]
  KPNJ1_03771: Molybdopterin converting factor, large subunit [K03635; EC 2.8.1.12]
  KPNJ1_03775: Molybdenum cofactor biosynthesis protein A [K03639; EC 4.1.99.22]
  KPNJ1_03772: Molybdopterin converting factor, small subunit [K03636]
  KPNJ1_03296: Thiosulfate sulfurtransferase [K21028; EC 2.8.1.11]
  KPNJ1_03718: Molybdopterin biosynthesis MoeB protein [K21029; EC 2.7.7.80]
  KPNJ1_03773: Molybdenum cofactor biosynthesis protein C [K03637; EC 4.6.1.17]
  KPNJ1_04737: Molybdopterin biosynthesis mog protein [K03831; EC 2.7.7.75]
  KPNJ1_03774: Molybdenum cofactor biosynthesis protein B [K03638; EC 2.7.7.75]
  KPNJ1_04319: Thiamine biosynthesis protein thiI [K03151; EC 2.8.1.4]
  KPNJ1_05224: hypothetical protein [K03154]
  KPNJ1_05223: Sulfur carrier protein ThiS adenylyltransferase [K03148; EC 2.7.7.73]
